Organism: Escherichia coli DORA_B_14
Category: Metabolite Pathway / Metabolic
Propagated by homology from SMP0641429

Description
Phospholipids are membrane components in E. coli. The major phospholipids of E. coli are phosphatidylethanolamine, phosphatidylglycerol, and cardiolipin. All phospholipids contain sn-glycerol-3-phosphate esterified with fatty acids at the sn-1 and sn-2 positions. The reaction starts from a glycerone phosphate (dihydroxyacetone phosphate) produced in glycolysis. The glycerone phosphate is transformed into an sn-glycerol 3-phosphate (glycerol 3 phosphate) by NADPH-driven glycerol-3-phosphate dehydrogenase. sn-Glycerol 3-phosphate is transformed to a 1-acyl-sn-glycerol 3-phosphate (lysophosphatidic acid). This can be achieved by an sn-glycerol-3-phosphate acyltransferase that interacts either with a long-chain acyl-CoA or with an acyl-[acp]. The 1-acyl-sn-glycerol 3-phosphate is transformed into a 1,2-diacyl-sn-glycerol 3-phosphate (phosphatidic acid) through a 1-acylglycerol-3-phosphate O-acyltransferase. This compound is then converted into a CPD-diacylglycerol through a CTP phosphatidate cytididyltransferase. CPD-diacylglycerol can be transformed either into an L-1-phosphatidylserine or an L-1-phosphatidylglycerol-phosphate through a phosphatidylserine synthase or a phosphatidylglycerophosphate synthase, respectively. The L-1-phosphatidylserine transforms into L-1-phosphatidylethanolamine through a phosphatidylserine decarboxylase. On the other hand, L-1-phosphatidylglycerol-phosphate gets transformed into an L-1-phosphatidyl-glycerol through a phosphatidylglycerophosphatase. These 2 products combine to produce a cardiolipin and an ethanolamine. The L-1 phosphatidyl-glycerol can also interact with cardiolipin synthase resulting in a glycerol and a cardiolipin.

References
PMID 8041620, PMID 9278503, PMID 16738553, PMID 10074094, PMID 6251087, PMID 6997313, PMID 1557036, PMID 2995358, PMID 2002065, PMID 9205837, PMID 3042771, PMID 7610040, PMID 2846511, PMID 8940025, PMID 9097039, PMID 2846510, PMID 8905232

Pathway: Cardiolipin Biosynthesis CL(16:0/16:1(9Z)/16:1(9Z)/14:0) (SMP0671808)